Akkermansia muciniphila ATCC BAA 835 (maitevs/proyecto_redes): Valine, leucine, and isoleucine metabolism
Organism: Akkermansia muciniphila
24 reactions and 18 genes.
The model file names no subsystems; reactions are grouped by the subsystem or pathway that their identifiers have in BiGG, VMH, KEGG or MetaCyc, so a group may be only a fragment of its pathway.

- 3-Carboxy-2-hydroxy-4-methylpentanoate + NAD+ <=> 3-Carboxy-4-methyl-2-oxopentanoate + H+ + NADH in the cytosol. 3-isopropylmalate dehydrogenase (EC 1.1.1.85), encoded by 349741.6.892.peg.
- 3-Carboxy-4-methyl-2-oxopentanoate + H+ => 4-methyl-2-oxopentanoate + CO2 in the cytosol. 2-Oxo-4-methyl-3-carboxypentanoate decarboxylation (EC 1.1.1.85), no gene assigned.
- 2-Oxoglutarate + L-leucine <=> 4-methyl-2-oxopentanoate + L-glutamate in the cytosol. Leucine Transaminase (EC 2.6.1.42, 2.6.1.6, 2.6.1.67), encoded by 349741.6.821_18.peg.
- 2-Oxoglutarate + L-isoleucine <=> 3-methyl-2-oxopentanoate + L-glutamate in the cytosol. Isoleucine Transaminase (EC 2.6.1.42), encoded by 349741.6.821_18.peg.
- 2-Oxoglutarate + L-valine <=> 3-methyl-2-oxobutanoate + L-glutamate in the cytosol. Valine Transaminase (EC 2.6.1.42, 2.6.1.6), encoded by 349741.6.821_18.peg.
- 3-Carboxy-3-hydroxy-4-methylpentanoate + CoA + H+ <=> 3-methyl-2-oxobutanoate + Acetyl-CoA + H2O in the cytosol. 3-methyl-2-oxobutanoate synthase, encoded by 349741.6.60.peg or 349741.6.61.peg or 349741.6.78.peg.
- Acetyl-CoA + H2O + Pyruvate => (R)-2-Methylmalate + CoA + H+ in the cytosol. Citramalate synthase, encoded by 349741.6.2326.peg.
- Pyruvate + L-valine <=> 3-methyl-2-oxobutanoate + L-alanine in the cytosol. Valine-pyruvate aminotransferase, reversible (EC 2.6.1.66), encoded by 349741.6.1688.peg.
- 3-Carboxy-2-hydroxy-4-methylpentanoate <=> 2-Isopropylmaleate + H2O in the cytosol. 3-isopropylmalate dehydratase (EC 4.2.1.33), encoded by 349741.6.755_15.peg or 349741.6.756_16.peg.
- 2-Isopropylmaleate + H2O <=> 3-Carboxy-3-hydroxy-4-methylpentanoate in the cytosol. 2-isopropylmalate hydratase (EC 4.2.1.33), encoded by 349741.6.755_15.peg or 349741.6.756_16.peg.
- (R)-2,3-Dihydroxy-3-methylbutanoate + NADP+ <=> (S)-2-Acetolactate + H+ + NADPH in the cytosol. Ketol-acid reductoisomerase (2,3-dihydroxy-3-methylbutanoate) (EC 1.1.1.383, 1.1.1.86), encoded by 349741.6.1336.peg.
- (S)-2-Acetolactate <=> 2-Oxo-3-hydroxyisovalerate in the cytosol. (S)-2-Acetolactate isomerase, encoded by 349741.6.1336.peg.
- (R)-2,3-Dihydroxy-3-methylbutanoate + NADP+ <=> 2-Oxo-3-hydroxyisovalerate + H+ + NADPH in the cytosol. Ketol-acid reductoisomerase (2,3-dihydroxy-3-methylbutanoate), encoded by 349741.6.1336.peg.
- (R)-2,3-Dihydroxy-3-methylbutanoate => 3-methyl-2-oxobutanoate + H2O in the cytosol. Dihydroxy-acid dehydratase (2,3-dihydroxy-3-methylbutanoate) (EC 4.2.1.9), encoded by 349741.6.1258.peg.
- L-threonine => 2-Oxobutanoate + Ammonium in the cytosol. L-Threonine Deaminase (EC 4.3.1.19), encoded by 349741.6.661_3.peg.
- 2-Oxobutanoate + Hydroxy ethyl Thiamin diphosphate <=> (S)-2-Aceto-2-hydroxybutanoate + Thiamine diphosphate in the cytosol. (S)-2-Aceto-2-hydroxybutanoate pyruvate-lyase (carboxylating), encoded by 349741.6.1875_6.peg or 349741.6.919_7.peg.
- (S)-2-Aceto-2-hydroxybutanoate <=> (R)-3-Hydroxy-3-methyl-2-oxopentanoate in the cytosol. (S)-2-Aceto-2-hydroxybutanoate isomerase, encoded by 349741.23.peg.1391.
- (R)-2,3-Dihydroxy-3-methylpentanoate + NADP+ <=> (R)-3-Hydroxy-3-methyl-2-oxopentanoate + H+ + NADPH in the cytosol. (R)-2,3-Dihydroxy-3-methylpentanoate:NADP+ oxidoreductase, encoded by 349741.23.peg.1391.
- (S)-2-Aceto-2-hydroxybutanoate + H+ + NADPH <=> (R)-2,3-Dihydroxy-3-methylpentanoate + NADP+ in the cytosol. Ketol-acid reductoisomerase (2-Acetolactate) (EC 1.1.1.86), encoded by 349741.6.1336.peg.
- (R)-2,3-Dihydroxy-3-methylpentanoate => 3-methyl-2-oxopentanoate + H2O in the cytosol. Dihydroxy-acid dehydratase (2,3-dihydroxy-3-methylpentanoate) (EC 4.2.1.9), encoded by 349741.6.1258.peg.
- S-Acetyldihydrolipoamide + Thiamine diphosphate => Hydroxy ethyl Thiamin diphosphate + Lipoamide in the cytosol. Lipoamide synthase, encoded by 349741.23.peg.1045 and 349741.23.peg.1046.
- (R)2-methylbutyrylCoA + Dihydrolipoamide <=> CoA + S-(2-Methylbutanoyl)-dihydrolipoamide in the cytosol. (S)-2-methylbutanoyl-CoA:enzyme N6-(dihydrolipoyl)lysine S-(2-methylbutanoyl)transferase, encoded by 349741.23.peg.1044.
- Dihydrolipoamide + Isovaleryl-CoA <=> CoA + S-(2-Methylbutanoyl)-dihydrolipoamide in the cytosol. 3-methylbutanoyl-CoA:enzyme N6-(dihydrolipoyl)lysine, encoded by 349741.23.peg.1044.
- Dihydrolipoamide + Isobutylyrl-CoA <=> S-(2-Methylpropanoyl)-dihydrolipoamide + CoA in the cytosol. 2-methylpropanoyl-coa[c]:enzyme N6-(dihydrolipoyl)lysine, encoded by 349741.23.peg.1044.